One subsystem of Lactobacillus agilis strain La3 (Tjmoutinho/Lactobacillus), a genome-scale metabolic model of Ligilactobacillus agilis: 3 reactions and 2 genes.
The model file names no subsystems; reactions are grouped by the subsystem or pathway that their identifiers have in BiGG, VMH, KEGG or MetaCyc, so a group may be only a fragment of its pathway.

1. (R,R)-Butane-2,3-diol:NAD+ oxidoreductase, EC 1.1.1.4
   NAD + BDOH <-> NADH + H+ + ACTN  (cytosol)
   Genes: 1601_._9_._peg_._452

2. (R)-Acetoin racemase, EC 5.1.2.4
   ACTN <-> (S)-Acetoin  (cytosol)
   Genes: 1601_._9_._peg_._1333

3. Acetoin:NAD+ oxidoreductase, EC 1.1.1.-, 1.1.1.304, 1.1.1.5
   NAD + ACTN <-> NADH + H+ + DTYL  (cytosol)
   Genes: 1601_._9_._peg_._452

Subsystem: Butanoate metabolism